ecModel_batch (SysBioChalmers/EnzymeConstrained_humanModels): Carnitine shuttle (cytosolic) (part 2 of 2)
Organism: Homo sapiens
330 reactions and 2 genes.

reaction | equation | compartment | EC | gene rule | PMID
(reversible) (arm) | L-carnitine + oleoyl-CoA -> pmet_HMR_2663_REV | cytosol | - | CPT1A or CPT1B | -
(reversible) (No1) | 0.0057438 prot_P50416 [extracellular] + pmet_HMR_2663_REV [cytosol] -> CoA [cytosol] + L-oleoylcarnitine [cytosol] | several | - | CPT1A | -
(arm) | CoA + L-oleoylcarnitine -> pmet_HMR_2663 | cytosol | - | CPT1A or CPT1B | -
(No1) | 0.0057438 prot_P50416 [extracellular] + pmet_HMR_2663 [cytosol] -> L-carnitine [cytosol] + oleoyl-CoA [cytosol] | several | - | CPT1A | -
(reversible) (arm) | L-carnitine + nonadecanoyl-CoA -> pmet_HMR_2675_REV | cytosol | - | CPT1A or CPT1B | -
(reversible) (No1) | 0.0057438 prot_P50416 [extracellular] + pmet_HMR_2675_REV [cytosol] -> CoA [cytosol] + nonadecanoylcarnitine [cytosol] | several | - | CPT1A | -
(arm) | CoA + nonadecanoylcarnitine -> pmet_HMR_2675 | cytosol | - | CPT1A or CPT1B | -
(No1) | 0.0057438 prot_P50416 [extracellular] + pmet_HMR_2675 [cytosol] -> L-carnitine [cytosol] + nonadecanoyl-CoA [cytosol] | several | - | CPT1A | -
(reversible) (arm) | eicosanoyl-CoA + L-carnitine -> pmet_HMR_2678_REV | cytosol | - | CPT1A or CPT1B | -
(reversible) (No1) | 0.0057438 prot_P50416 [extracellular] + pmet_HMR_2678_REV [cytosol] -> CoA [cytosol] + eicosanoylcarnitine [cytosol] | several | - | CPT1A | -
(arm) | CoA + eicosanoylcarnitine -> pmet_HMR_2678 | cytosol | - | CPT1A or CPT1B | -
(No1) | 0.0057438 prot_P50416 [extracellular] + pmet_HMR_2678 [cytosol] -> eicosanoyl-CoA [cytosol] + L-carnitine [cytosol] | several | - | CPT1A | -
(reversible) (arm) | heneicosanoyl-CoA + L-carnitine -> pmet_HMR_2699_REV | cytosol | - | CPT1A or CPT1B | -
(reversible) (No1) | 0.0057438 prot_P50416 [extracellular] + pmet_HMR_2699_REV [cytosol] -> CoA [cytosol] + heneicosanoylcarnitine [cytosol] | several | - | CPT1A | -
(arm) | CoA + heneicosanoylcarnitine -> pmet_HMR_2699 | cytosol | - | CPT1A or CPT1B | -
(No1) | 0.0057438 prot_P50416 [extracellular] + pmet_HMR_2699 [cytosol] -> heneicosanoyl-CoA [cytosol] + L-carnitine [cytosol] | several | - | CPT1A | -
(reversible) (arm) | docosanoyl-CoA + L-carnitine -> pmet_HMR_2702_REV | cytosol | - | CPT1A or CPT1B | -
(reversible) (No1) | 0.0057438 prot_P50416 [extracellular] + pmet_HMR_2702_REV [cytosol] -> CoA [cytosol] + docosanoylcarnitine [cytosol] | several | - | CPT1A | -
(arm) | CoA + docosanoylcarnitine -> pmet_HMR_2702 | cytosol | - | CPT1A or CPT1B | -
(No1) | 0.0057438 prot_P50416 [extracellular] + pmet_HMR_2702 [cytosol] -> docosanoyl-CoA [cytosol] + L-carnitine [cytosol] | several | - | CPT1A | -
(reversible) (arm) | L-carnitine + linolenoyl-CoA -> pmet_HMR_2711_REV | cytosol | - | CPT1A or CPT1B | -
(reversible) (No1) | 0.0057438 prot_P50416 [extracellular] + pmet_HMR_2711_REV [cytosol] -> CoA [cytosol] + octadecatrienoylcarnitine [cytosol] | several | - | CPT1A | -
(arm) | CoA + octadecatrienoylcarnitine -> pmet_HMR_2711 | cytosol | - | CPT1A or CPT1B | -
(No1) | 0.0057438 prot_P50416 [extracellular] + pmet_HMR_2711 [cytosol] -> L-carnitine [cytosol] + linolenoyl-CoA [cytosol] | several | - | CPT1A | -
(reversible) (arm) | L-carnitine + linoleoyl-CoA -> pmet_HMR_2742_REV | cytosol | - | CPT1A or CPT1B | -
(reversible) (No1) | 0.0057438 prot_P50416 [extracellular] + pmet_HMR_2742_REV [cytosol] -> CoA [cytosol] + linoleic-carnitine [cytosol] | several | - | CPT1A | -
(arm) | CoA + linoleic-carnitine -> pmet_HMR_2742 | cytosol | - | CPT1A or CPT1B | -
(No1) | 0.0057438 prot_P50416 [extracellular] + pmet_HMR_2742 [cytosol] -> L-carnitine [cytosol] + linoleoyl-CoA [cytosol] | several | - | CPT1A | -
(reversible) (arm) | gamma-linolenoyl-CoA + L-carnitine -> pmet_HMR_2746_REV | cytosol | - | CPT1A or CPT1B | -
(reversible) (No1) | 0.0057438 prot_P50416 [extracellular] + pmet_HMR_2746_REV [cytosol] -> CoA [cytosol] + gamma-linolenoylcarnitine [cytosol] | several | - | CPT1A | -
(arm) | CoA + gamma-linolenoylcarnitine -> pmet_HMR_2746 | cytosol | - | CPT1A or CPT1B | -
(No1) | 0.0057438 prot_P50416 [extracellular] + pmet_HMR_2746 [cytosol] -> gamma-linolenoyl-CoA [cytosol] + L-carnitine [cytosol] | several | - | CPT1A | -
(reversible) (arm) | dihomo-gamma-linolenoyl-CoA + L-carnitine -> pmet_HMR_2752_REV | cytosol | - | CPT1A or CPT1B | -
(reversible) (No1) | 0.0057438 prot_P50416 [extracellular] + pmet_HMR_2752_REV [cytosol] -> CoA [cytosol] + eicosatrienoylcarnitine [cytosol] | several | - | CPT1A | -
(arm) | CoA + eicosatrienoylcarnitine -> pmet_HMR_2752 | cytosol | - | CPT1A or CPT1B | -
(No1) | 0.0057438 prot_P50416 [extracellular] + pmet_HMR_2752 [cytosol] -> dihomo-gamma-linolenoyl-CoA [cytosol] + L-carnitine [cytosol] | several | - | CPT1A | -
(reversible) (arm) | arachidonyl-CoA + L-carnitine -> pmet_HMR_2755_REV | cytosol | - | CPT1A or CPT1B | -
(reversible) (No1) | 0.0057438 prot_P50416 [extracellular] + pmet_HMR_2755_REV [cytosol] -> arachidonyl-carnitine [cytosol] + CoA [cytosol] | several | - | CPT1A | -
(arm) | arachidonyl-carnitine + CoA -> pmet_HMR_2755 | cytosol | - | CPT1A or CPT1B | -
(No1) | 0.0057438 prot_P50416 [extracellular] + pmet_HMR_2755 [cytosol] -> arachidonyl-CoA [cytosol] + L-carnitine [cytosol] | several | - | CPT1A | -
(reversible) (arm) | L-carnitine + octanoyl-CoA -> pmet_HMR_3032_REV | cytosol | - | CPT1A or CPT1B | -
(reversible) (No1) | 0.0057438 prot_P50416 [extracellular] + pmet_HMR_3032_REV [cytosol] -> CoA [cytosol] + L-octanoylcarnitine [cytosol] | several | - | CPT1A | -
(arm) | CoA + L-octanoylcarnitine -> pmet_HMR_3032 | cytosol | - | CPT1A or CPT1B | -
(No1) | 0.0057438 prot_P50416 [extracellular] + pmet_HMR_3032 [cytosol] -> L-carnitine [cytosol] + octanoyl-CoA [cytosol] | several | - | CPT1A | -
(No2) | 0.0057438 prot_Q92523 [extracellular] + pmet_HMR_3032 [cytosol] -> L-carnitine [cytosol] + octanoyl-CoA [cytosol] | several | - | CPT1B | -
(reversible) (No2) | 0.0057438 prot_Q92523 [extracellular] + pmet_HMR_3032_REV [cytosol] -> CoA [cytosol] + L-octanoylcarnitine [cytosol] | several | - | CPT1B | -
(No2) | 0.0057438 prot_Q92523 [extracellular] + pmet_HMR_2755 [cytosol] -> arachidonyl-CoA [cytosol] + L-carnitine [cytosol] | several | - | CPT1B | -
(reversible) (No2) | 0.0057438 prot_Q92523 [extracellular] + pmet_HMR_2755_REV [cytosol] -> arachidonyl-carnitine [cytosol] + CoA [cytosol] | several | - | CPT1B | -
(No2) | 0.0057438 prot_Q92523 [extracellular] + pmet_HMR_2752 [cytosol] -> dihomo-gamma-linolenoyl-CoA [cytosol] + L-carnitine [cytosol] | several | - | CPT1B | -
(reversible) (No2) | 0.0057438 prot_Q92523 [extracellular] + pmet_HMR_2752_REV [cytosol] -> CoA [cytosol] + eicosatrienoylcarnitine [cytosol] | several | - | CPT1B | -
(No2) | 0.0057438 prot_Q92523 [extracellular] + pmet_HMR_2746 [cytosol] -> gamma-linolenoyl-CoA [cytosol] + L-carnitine [cytosol] | several | - | CPT1B | -
(reversible) (No2) | 0.0057438 prot_Q92523 [extracellular] + pmet_HMR_2746_REV [cytosol] -> CoA [cytosol] + gamma-linolenoylcarnitine [cytosol] | several | - | CPT1B | -
(No2) | 0.0057438 prot_Q92523 [extracellular] + pmet_HMR_2742 [cytosol] -> L-carnitine [cytosol] + linoleoyl-CoA [cytosol] | several | - | CPT1B | -
(reversible) (No2) | 0.0057438 prot_Q92523 [extracellular] + pmet_HMR_2742_REV [cytosol] -> CoA [cytosol] + linoleic-carnitine [cytosol] | several | - | CPT1B | -
(No2) | 0.0057438 prot_Q92523 [extracellular] + pmet_HMR_2711 [cytosol] -> L-carnitine [cytosol] + linolenoyl-CoA [cytosol] | several | - | CPT1B | -
(reversible) (No2) | 0.0057438 prot_Q92523 [extracellular] + pmet_HMR_2711_REV [cytosol] -> CoA [cytosol] + octadecatrienoylcarnitine [cytosol] | several | - | CPT1B | -
(No2) | 0.0057438 prot_Q92523 [extracellular] + pmet_HMR_2702 [cytosol] -> docosanoyl-CoA [cytosol] + L-carnitine [cytosol] | several | - | CPT1B | -
(reversible) (No2) | 0.0057438 prot_Q92523 [extracellular] + pmet_HMR_2702_REV [cytosol] -> CoA [cytosol] + docosanoylcarnitine [cytosol] | several | - | CPT1B | -
(No2) | 0.0057438 prot_Q92523 [extracellular] + pmet_HMR_2699 [cytosol] -> heneicosanoyl-CoA [cytosol] + L-carnitine [cytosol] | several | - | CPT1B | -
(reversible) (No2) | 0.0057438 prot_Q92523 [extracellular] + pmet_HMR_2699_REV [cytosol] -> CoA [cytosol] + heneicosanoylcarnitine [cytosol] | several | - | CPT1B | -
(No2) | 0.0057438 prot_Q92523 [extracellular] + pmet_HMR_2678 [cytosol] -> eicosanoyl-CoA [cytosol] + L-carnitine [cytosol] | several | - | CPT1B | -
(reversible) (No2) | 0.0057438 prot_Q92523 [extracellular] + pmet_HMR_2678_REV [cytosol] -> CoA [cytosol] + eicosanoylcarnitine [cytosol] | several | - | CPT1B | -
(No2) | 0.0057438 prot_Q92523 [extracellular] + pmet_HMR_2675 [cytosol] -> L-carnitine [cytosol] + nonadecanoyl-CoA [cytosol] | several | - | CPT1B | -
(reversible) (No2) | 0.0057438 prot_Q92523 [extracellular] + pmet_HMR_2675_REV [cytosol] -> CoA [cytosol] + nonadecanoylcarnitine [cytosol] | several | - | CPT1B | -
(No2) | 0.0057438 prot_Q92523 [extracellular] + pmet_HMR_2663 [cytosol] -> L-carnitine [cytosol] + oleoyl-CoA [cytosol] | several | - | CPT1B | -
(reversible) (No2) | 0.0057438 prot_Q92523 [extracellular] + pmet_HMR_2663_REV [cytosol] -> CoA [cytosol] + L-oleoylcarnitine [cytosol] | several | - | CPT1B | -
(No2) | 0.0057438 prot_Q92523 [extracellular] + pmet_HMR_2660 [cytosol] -> cis-vaccenoyl-CoA [cytosol] + L-carnitine [cytosol] | several | - | CPT1B | -
(reversible) (No2) | 0.0057438 prot_Q92523 [extracellular] + pmet_HMR_2660_REV [cytosol] -> CoA [cytosol] + octadecenoylcarnitine(7) [cytosol] | several | - | CPT1B | -
(No2) | 0.0057438 prot_Q92523 [extracellular] + pmet_HMR_2654 [cytosol] -> L-carnitine [cytosol] + stearoyl-CoA [cytosol] | several | - | CPT1B | -
(reversible) (No2) | 0.0057438 prot_Q92523 [extracellular] + pmet_HMR_2654_REV [cytosol] -> CoA [cytosol] + stearoylcarnitine [cytosol] | several | - | CPT1B | -
(No2) | 0.0057438 prot_Q92523 [extracellular] + pmet_HMR_2642 [cytosol] -> heptadecanoyl-CoA [cytosol] + L-carnitine [cytosol] | several | - | CPT1B | -
(reversible) (No2) | 0.0057438 prot_Q92523 [extracellular] + pmet_HMR_2642_REV [cytosol] -> CoA [cytosol] + heptadecanoylcarnitine [cytosol] | several | - | CPT1B | -
(No2) | 0.0057438 prot_Q92523 [extracellular] + pmet_HMR_2636 [cytosol] -> L-carnitine [cytosol] + palmitoleoyl-CoA [cytosol] | several | - | CPT1B | -
(reversible) (No2) | 0.0057438 prot_Q92523 [extracellular] + pmet_HMR_2636_REV [cytosol] -> CoA [cytosol] + palmitoleoyl-carnitine [cytosol] | several | - | CPT1B | -
(No2) | 0.0057438 prot_Q92523 [extracellular] + pmet_HMR_2626 [cytosol] -> L-carnitine [cytosol] + palmitoyl-CoA [cytosol] | several | - | CPT1B | -
(reversible) (No2) | 0.0057438 prot_Q92523 [extracellular] + pmet_HMR_2626_REV [cytosol] -> CoA [cytosol] + L-palmitoylcarnitine [cytosol] | several | - | CPT1B | -
(No2) | 0.0057438 prot_Q92523 [extracellular] + pmet_HMR_2623 [cytosol] -> L-carnitine [cytosol] + pentadecanoyl-CoA [cytosol] | several | - | CPT1B | -
(reversible) (No2) | 0.0057438 prot_Q92523 [extracellular] + pmet_HMR_2623_REV [cytosol] -> CoA [cytosol] + pentadecanoylcarnitine [cytosol] | several | - | CPT1B | -
(No2) | 0.0057438 prot_Q92523 [extracellular] + pmet_HMR_2608 [cytosol] -> L-carnitine [cytosol] + myristoyl-CoA [cytosol] | several | - | CPT1B | -
(reversible) (No2) | 0.0057438 prot_Q92523 [extracellular] + pmet_HMR_2608_REV [cytosol] -> CoA [cytosol] + tetradecanoylcarnitine [cytosol] | several | - | CPT1B | -
(No2) | 0.0057438 prot_Q92523 [extracellular] + pmet_HMR_2605 [cytosol] -> L-carnitine [cytosol] + tridecanoyl-CoA [cytosol] | several | - | CPT1B | -
(reversible) (No2) | 0.0057438 prot_Q92523 [extracellular] + pmet_HMR_2605_REV [cytosol] -> CoA [cytosol] + tridecanoylcarnitine [cytosol] | several | - | CPT1B | -
(No2) | 0.0057438 prot_Q92523 [extracellular] + pmet_HMR_2602 [cytosol] -> lauroyl-CoA [cytosol] + L-carnitine [cytosol] | several | - | CPT1B | -
(reversible) (No2) | 0.0057438 prot_Q92523 [extracellular] + pmet_HMR_2602_REV [cytosol] -> CoA [cytosol] + dodecanoylcarnitine [cytosol] | several | - | CPT1B | -
(No2) | 0.0057438 prot_Q92523 [extracellular] + pmet_HMR_2599 [cytosol] -> L-carnitine [cytosol] + malonyl-CoA [cytosol] | several | - | CPT1B | -
(reversible) (No2) | 0.0057438 prot_Q92523 [extracellular] + pmet_HMR_2599_REV [cytosol] -> CoA [cytosol] + malonyl-carnitin [cytosol] | several | - | CPT1B | -
(No2) | 0.0057438 prot_Q92523 [extracellular] + pmet_HMR_2594 [cytosol] -> L-carnitine [cytosol] + propanoyl-CoA [cytosol] | several | - | CPT1B | -
(reversible) (No2) | 0.0057438 prot_Q92523 [extracellular] + pmet_HMR_2594_REV [cytosol] -> CoA [cytosol] + O-propanoylcarnitine [cytosol] | several | - | CPT1B | -
(No2) | 0.0057438 prot_Q92523 [extracellular] + pmet_HMR_2591 [cytosol] -> acetyl-CoA [cytosol] + L-carnitine [cytosol] | several | - | CPT1B | -
(reversible) (No2) | 0.0057438 prot_Q92523 [extracellular] + pmet_HMR_2591_REV [cytosol] -> CoA [cytosol] + O-acetylcarnitine [cytosol] | several | - | CPT1B | -
(reversible) (No2) | 0.0057438 prot_Q92523 [extracellular] + pmet_HMR_2877_REV [cytosol] -> 12,15,18,21-tetracosatetraenoyl-CoA [cytosol] + L-carnitine [cytosol] | several | - | CPT1B | -
(No2) | 0.0057438 prot_Q92523 [extracellular] + pmet_HMR_2877 [cytosol] -> 12,15,18,21-tetracosatetraenoylcarnitine [cytosol] + CoA [cytosol] | several | - | CPT1B | -
(reversible) (No2) | 0.0057438 prot_Q92523 [extracellular] + pmet_HMR_2774_REV [cytosol] -> 10,13,16-docosatrienoyl-CoA [cytosol] + L-carnitine [cytosol] | several | - | CPT1B | -
(No2) | 0.0057438 prot_Q92523 [extracellular] + pmet_HMR_2774 [cytosol] -> 10,13,16-docosatrienoylcarnitine [cytosol] + CoA [cytosol] | several | - | CPT1B | -
(reversible) (No2) | 0.0057438 prot_Q92523 [extracellular] + pmet_HMR_2771_REV [cytosol] -> (13Z,16Z)-docosadienoyl-CoA [cytosol] + L-carnitine [cytosol] | several | - | CPT1B | -
(No2) | 0.0057438 prot_Q92523 [extracellular] + pmet_HMR_2771 [cytosol] -> (13Z,16Z)-docosadienoylcarnitine [cytosol] + CoA [cytosol] + H+ [cytosol] | several | - | CPT1B | -
(reversible) (No2) | 0.0057438 prot_Q92523 [extracellular] + pmet_HMR_2768_REV [cytosol] -> (11Z,14Z)-eicosadienoyl-CoA [cytosol] + L-carnitine [cytosol] | several | - | CPT1B | -
(No2) | 0.0057438 prot_Q92523 [extracellular] + pmet_HMR_2768 [cytosol] -> CoA [cytosol] + eicosadienoylcarnitine [cytosol] | several | - | CPT1B | -
(reversible) (No2) | 0.0057438 prot_Q92523 [extracellular] + pmet_HMR_2762_REV [cytosol] -> (4Z,7Z,10Z,13Z,16Z)-docosapentaenoyl-CoA [cytosol] + L-carnitine [cytosol] | several | - | CPT1B | -
(No2) | 0.0057438 prot_Q92523 [extracellular] + pmet_HMR_2762 [cytosol] -> (4Z,7Z,10Z,13Z,16Z)-docosapentaenoylcarnitine [cytosol] + CoA [cytosol] | several | - | CPT1B | -
(reversible) (No2) | 0.0057438 prot_Q92523 [extracellular] + pmet_HMR_2759_REV [cytosol] -> (7Z,10Z,13Z,16Z)-docosatetraenoyl-CoA [cytosol] + L-carnitine [cytosol] | several | - | CPT1B | -
(No2) | 0.0057438 prot_Q92523 [extracellular] + pmet_HMR_2759 [cytosol] -> CoA [cytosol] + ocosatetraenoylcarnitine [cytosol] | several | - | CPT1B | -
(reversible) (No2) | 0.0057438 prot_Q92523 [extracellular] + pmet_HMR_2739_REV [cytosol] -> 10,13,16,19-docosatetraenoyl-CoA [cytosol] + L-carnitine [cytosol] | several | - | CPT1B | -
(No2) | 0.0057438 prot_Q92523 [extracellular] + pmet_HMR_2739 [cytosol] -> 10,13,16,19-docosatetraenoylcarnitine [cytosol] + CoA [cytosol] | several | - | CPT1B | -
(reversible) (No2) | 0.0057438 prot_Q92523 [extracellular] + pmet_HMR_2736_REV [cytosol] -> 13,16,19-docosatrienoyl-CoA [cytosol] + L-carnitine [cytosol] | several | - | CPT1B | -
(No2) | 0.0057438 prot_Q92523 [extracellular] + pmet_HMR_2736 [cytosol] -> 13,16,19-docosatrienoylcarnitine [cytosol] + CoA [cytosol] | several | - | CPT1B | -
(reversible) (No2) | 0.0057438 prot_Q92523 [extracellular] + pmet_HMR_2733_REV [cytosol] -> (11Z,14Z,17Z)-eicosatrienoyl-CoA [cytosol] + L-carnitine [cytosol] | several | - | CPT1B | -
(No2) | 0.0057438 prot_Q92523 [extracellular] + pmet_HMR_2733 [cytosol] -> (11Z,14Z,17Z)-eicosatrienoylcarnitine [cytosol] + CoA [cytosol] | several | - | CPT1B | -
(reversible) (No2) | 0.0057438 prot_Q92523 [extracellular] + pmet_HMR_2730_REV [cytosol] -> (4Z,7Z,10Z,13Z,16Z,19Z)-docosahexaenoyl-CoA [cytosol] + L-carnitine [cytosol] | several | - | CPT1B | -
(No2) | 0.0057438 prot_Q92523 [extracellular] + pmet_HMR_2730 [cytosol] -> CoA [cytosol] + docosahexaenoylcarnitine [cytosol] | several | - | CPT1B | -
(reversible) (No2) | 0.0057438 prot_Q92523 [extracellular] + pmet_HMR_2726_REV [cytosol] -> (7Z,10Z,13Z,16Z,19Z)-docosapentaenoyl-CoA [cytosol] + L-carnitine [cytosol] | several | - | CPT1B | -
(No2) | 0.0057438 prot_Q92523 [extracellular] + pmet_HMR_2726 [cytosol] -> (7Z,10Z,13Z,16Z,19Z)-docosapentaenoylcarnitine [cytosol] + CoA [cytosol] | several | - | CPT1B | -
(reversible) (No2) | 0.0057438 prot_Q92523 [extracellular] + pmet_HMR_2720_REV [cytosol] -> (5Z,8Z,11Z,14Z,17Z)-eicosapentaenoyl-CoA [cytosol] + L-carnitine [cytosol] | several | - | CPT1B | -
(No2) | 0.0057438 prot_Q92523 [extracellular] + pmet_HMR_2720 [cytosol] -> (5Z,8Z,11Z,14Z,17Z)-eicosapentaenoylcarnitine [cytosol] + CoA [cytosol] | several | - | CPT1B | -
(reversible) (No2) | 0.0057438 prot_Q92523 [extracellular] + pmet_HMR_2717_REV [cytosol] -> (8Z,11Z,14Z,17Z)-eicosatetraenoyl-CoA [cytosol] + L-carnitine [cytosol] | several | - | CPT1B | -
(No2) | 0.0057438 prot_Q92523 [extracellular] + pmet_HMR_2717 [cytosol] -> (8Z,11Z,14Z,17Z)-eicosatetraenoylcarnitine [cytosol] + CoA [cytosol] | several | - | CPT1B | -
(reversible) (No2) | 0.0057438 prot_Q92523 [extracellular] + pmet_HMR_2714_REV [cytosol] -> (6Z,9Z,12Z,15Z)-octadecatetraenoyl-CoA [cytosol] + L-carnitine [cytosol] | several | - | CPT1B | -
(No2) | 0.0057438 prot_Q92523 [extracellular] + pmet_HMR_2714 [cytosol] -> (6Z,9Z,12Z,15Z)-octadecatetraenoylcarnitine [cytosol] + CoA [cytosol] | several | - | CPT1B | -
(reversible) (No2) | 0.0057438 prot_Q92523 [extracellular] + pmet_HMR_2708_REV [cytosol] -> (11Z)-docosenoyl-CoA [cytosol] + L-carnitine [cytosol] | several | - | CPT1B | -
(No2) | 0.0057438 prot_Q92523 [extracellular] + pmet_HMR_2708 [cytosol] -> CoA [cytosol] + docosenoylcarnitine(11) [cytosol] | several | - | CPT1B | -
(reversible) (No2) | 0.0057438 prot_Q92523 [extracellular] + pmet_HMR_2705_REV [cytosol] -> (13Z)-docosenoyl-CoA [cytosol] + L-carnitine [cytosol] | several | - | CPT1B | -
(No2) | 0.0057438 prot_Q92523 [extracellular] + pmet_HMR_2705 [cytosol] -> CoA [cytosol] + docosenoylcarnitine [cytosol] | several | - | CPT1B | -
(reversible) (No2) | 0.0057438 prot_Q92523 [extracellular] + pmet_HMR_2693_REV [cytosol] -> (5Z,8Z,11Z)-eicosatrienoyl-CoA [cytosol] + L-carnitine [cytosol] | several | - | CPT1B | -
(No2) | 0.0057438 prot_Q92523 [extracellular] + pmet_HMR_2693 [cytosol] -> (5Z,8Z,11Z)-eicosatrienoylcarnitine [cytosol] + CoA [cytosol] | several | - | CPT1B | -
(reversible) (No2) | 0.0057438 prot_Q92523 [extracellular] + pmet_HMR_2690_REV [cytosol] -> (8Z,11Z)-eicosadienoyl-CoA [cytosol] + L-carnitine [cytosol] | several | - | CPT1B | -
(No2) | 0.0057438 prot_Q92523 [extracellular] + pmet_HMR_2690 [cytosol] -> (8Z,11Z)-eicosadienoylcarnitine [cytosol] + CoA [cytosol] | several | - | CPT1B | -
(reversible) (No2) | 0.0057438 prot_Q92523 [extracellular] + pmet_HMR_2687_REV [cytosol] -> 9-eicosenoyl-CoA [cytosol] + L-carnitine [cytosol] | several | - | CPT1B | -
(No2) | 0.0057438 prot_Q92523 [extracellular] + pmet_HMR_2687 [cytosol] -> CoA [cytosol] + eicosenoylcarnitine(11) [cytosol] | several | - | CPT1B | -
(reversible) (No2) | 0.0057438 prot_Q92523 [extracellular] + pmet_HMR_2684_REV [cytosol] -> (11Z)-eicosenoyl-CoA [cytosol] + L-carnitine [cytosol] | several | - | CPT1B | -
(No2) | 0.0057438 prot_Q92523 [extracellular] + pmet_HMR_2684 [cytosol] -> CoA [cytosol] + eicosenoylcarnitine(9) [cytosol] | several | - | CPT1B | -
(reversible) (No2) | 0.0057438 prot_Q92523 [extracellular] + pmet_HMR_2681_REV [cytosol] -> (13Z)-eicosenoyl-CoA [cytosol] + L-carnitine [cytosol] | several | - | CPT1B | -
(No2) | 0.0057438 prot_Q92523 [extracellular] + pmet_HMR_2681 [cytosol] -> CoA [cytosol] + eicosenoylcarnitine(7) [cytosol] | several | - | CPT1B | -
(reversible) (No2) | 0.0057438 prot_Q92523 [extracellular] + pmet_HMR_2672_REV [cytosol] -> (6Z,9Z)-octadecadienoyl-CoA [cytosol] + L-carnitine [cytosol] | several | - | CPT1B | -
(No2) | 0.0057438 prot_Q92523 [extracellular] + pmet_HMR_2672 [cytosol] -> (6Z,9Z)-octadecadienoylcarnitine [cytosol] + CoA [cytosol] | several | - | CPT1B | -
(reversible) (No2) | 0.0057438 prot_Q92523 [extracellular] + pmet_HMR_2669_REV [cytosol] -> (7Z)-octadecenoyl-CoA [cytosol] + L-carnitine [cytosol] | several | - | CPT1B | -
(No2) | 0.0057438 prot_Q92523 [extracellular] + pmet_HMR_2669 [cytosol] -> CoA [cytosol] + octadecenoylcarnitine(11) [cytosol] | several | - | CPT1B | -
(reversible) (No2) | 0.0057438 prot_Q92523 [extracellular] + pmet_HMR_2666_REV [cytosol] -> (9E)-octadecenoyl-CoA [cytosol] + L-carnitine [cytosol] | several | - | CPT1B | -
(No2) | 0.0057438 prot_Q92523 [extracellular] + pmet_HMR_2666 [cytosol] -> (9E)-octadecenoylcarnitine [cytosol] + CoA [cytosol] | several | - | CPT1B | -
(reversible) (No2) | 0.0057438 prot_Q92523 [extracellular] + pmet_HMR_2657_REV [cytosol] -> (13Z)-octadecenoyl-CoA [cytosol] + L-carnitine [cytosol] | several | - | CPT1B | -
(No2) | 0.0057438 prot_Q92523 [extracellular] + pmet_HMR_2657 [cytosol] -> CoA [cytosol] + octadecenoylcarnitine(5) [cytosol] | several | - | CPT1B | -
(reversible) (No2) | 0.0057438 prot_Q92523 [extracellular] + pmet_HMR_2651_REV [cytosol] -> 9-heptadecenoyl-CoA [cytosol] + L-carnitine [cytosol] | several | - | CPT1B | -
(No2) | 0.0057438 prot_Q92523 [extracellular] + pmet_HMR_2651 [cytosol] -> CoA [cytosol] + heptadecenoylcarnitine(8) [cytosol] | several | - | CPT1B | -
(reversible) (No2) | 0.0057438 prot_Q92523 [extracellular] + pmet_HMR_2648_REV [cytosol] -> (10Z)-heptadecenoyl-CoA [cytosol] + L-carnitine [cytosol] | several | - | CPT1B | -
(No2) | 0.0057438 prot_Q92523 [extracellular] + pmet_HMR_2648 [cytosol] -> CoA [cytosol] + heptadecenoylcarnitine(7) [cytosol] | several | - | CPT1B | -
(reversible) (No2) | 0.0057438 prot_Q92523 [extracellular] + pmet_HMR_2633_REV [cytosol] -> 7-hexadecenoyl-CoA [cytosol] + L-carnitine [cytosol] | several | - | CPT1B | -
(No2) | 0.0057438 prot_Q92523 [extracellular] + pmet_HMR_2633 [cytosol] -> CoA [cytosol] + hexadecenoylcarnitine(9) [cytosol] | several | - | CPT1B | -
(reversible) (No2) | 0.0057438 prot_Q92523 [extracellular] + pmet_HMR_2620_REV [cytosol] -> 5-tetradecenoyl-CoA [cytosol] + L-carnitine [cytosol] | several | - | CPT1B | -
(No2) | 0.0057438 prot_Q92523 [extracellular] + pmet_HMR_2620 [cytosol] -> CoA [cytosol] + tetradecenoylcarnitine(9) [cytosol] | several | - | CPT1B | -
(reversible) (No2) | 0.0057438 prot_Q92523 [extracellular] + pmet_HMR_2614_REV [cytosol] -> (7Z)-tetradecenoyl-CoA [cytosol] + L-carnitine [cytosol] | several | - | CPT1B | -
(No2) | 0.0057438 prot_Q92523 [extracellular] + pmet_HMR_2614 [cytosol] -> CoA [cytosol] + tetradecenoylcarnitine(7) [cytosol] | several | - | CPT1B | -
(reversible) (No2) | 0.0057438 prot_Q92523 [extracellular] + pmet_HMR_2611_REV [cytosol] -> (9E)-tetradecenoyl-CoA [cytosol] + L-carnitine [cytosol] | several | - | CPT1B | -
(No2) | 0.0057438 prot_Q92523 [extracellular] + pmet_HMR_2611 [cytosol] -> CoA [cytosol] + tetradecenoylcarnitine(5) [cytosol] | several | - | CPT1B | -
(reversible) (No2) | 0.0057438 prot_Q92523 [extracellular] + pmet_HMR_0159_REV [cytosol] -> butyryl-CoA [cytosol] + L-carnitine [cytosol] | several | - | CPT1B | -
(No2) | pmet_HMR_0159 [cytosol] + 0.0057438 prot_Q92523 [extracellular] -> CoA [cytosol] + O-butanoylcarnitine [cytosol] | several | - | CPT1B | -